iCN718 strain model 470.3353: Lipopolysaccharide biosynthesis
Organism: Acinetobacter baumannii strain 470.3353
13 reactions and 13 genes.

- D-Ribulose 5-phosphate <=> D-Arabinose 5-phosphate in the cytosol. Arabinose-5-phosphate isomerase (EC 5.3.1.13), encoded by ABAYE2492.
- D-Arabinose 5-phosphate + H2O + Phosphoenolpyruvate => 3-Deoxy-D-manno-octulosonate 8-phosphate + Phosphate in the cytosol. 3-deoxy -D-manno-octulosonic -acid 8-phosphate synthase (EC 2.5.1.55), encoded by ABAYE1668.
- H2O + 3-Deoxy-D-manno-octulosonate 8-phosphate => 3-Deoxy-D-manno-2-octulosonate + Phosphate in the cytosol. 3-deoxy-manno-octulosonate-8-phosphatase (EC 3.1.3.45), encoded by ABAYE2491.
- CTP C9H12N3O14P3 + 3-Deoxy-D-manno-2-octulosonate => CMP-3-deoxy-D-manno-octulosonate + Diphosphate in the cytosol. 3-deoxy-manno-octulosonate cytidylyltransferase (EC 2.7.7.38), encoded by ABAYE2076.
- CMP-3-deoxy-D-manno-octulosonate + 2,3,2'3'-Tetrakis(beta-hydroxymyristoyl)-D-glucosaminyl-1,6-beta-D-glucosamine 1,4'-bisphosphate => CMP C9H12N3O8P + H+ + KDO-lipid IV(A) in the cytosol. 3-deoxy-D-manno-octulosonic acid transferase (EC 2.4.99.12), encoded by ABAYE0175.
- CMP-3-deoxy-D-manno-octulosonate + KDO-lipid IV(A) => CMP C9H12N3O8P + H+ + KDO(2)-lipid IV(A) in the cytosol. 3-deoxy-D-manno-octulosonic acid transferase (EC 2.4.99.13), encoded by ABAYE0175.
- Tetradecanoyl-ACP + UDP-N-acetyl-D-glucosamine => Acyl carrier protein + UDP-3-O-(3-hydroxytetradecanoyl)-N-acetylglucosamine in the cytosol. UNGSA1, encoded by ABAYE1587.
- H2O + UDP-3-O-(3-hydroxytetradecanoyl)-N-acetylglucosamine => Acetate + UDP-3-O-(3-hydroxytetradecanoyl)-D-glucosamine in the cytosol. UDP-3-O-acetylglucosamine deacetylase (EC 3.5.1.108), encoded by ABAYE0154.
- Tetradecanoyl-ACP + UDP-3-O-(3-hydroxytetradecanoyl)-D-glucosamine => Acyl carrier protein + H+ + UDP-2,3-bis(3-hydroxytetradecanoyl)glucosamine in the cytosol. UNGSA2, encoded by ABAYE1585.
- 2,3-Bis(3-hydroxytetradecanoyl)-beta-D-glucosaminyl 1-phosphate + UDP-2,3-bis(3-hydroxytetradecanoyl)glucosamine => H+ + Lipid A Disaccharide + UDP C9H11N2O12P2 in the cytosol. Lipid A disaccaride synthase (EC 2.4.1.182), encoded by ABAYE1983.
- ATP C10H12N5O13P3 + Lipid A Disaccharide => ADP C10H12N5O10P2 + H+ + 2,3,2'3'-Tetrakis(beta-hydroxymyristoyl)-D-glucosaminyl-1,6-beta-D-glucosamine 1,4'-bisphosphate in the cytosol. Tetraacyldisaccharide 4'kinase (EC 2.7.1.130), encoded by ABAYE2077.
- H2O + UDP-2,3-bis(3-hydroxytetradecanoyl)glucosamine => H+ + 2,3-Bis(3-hydroxytetradecanoyl)-beta-D-glucosaminyl 1-phosphate + UMP C9H11N2O9P in the cytosol. UDDH23, encoded by ABAYE1453.
- KDO2-(lauroyl)-lipid4 + Tetradecanoyl-ACP => Acyl carrier protein + KDO(2)-lipid IV(A) in the cytosol. LAULKD, encoded by ABAYE0885 or ABAYE3343.

Genes: ABAYE0154, ABAYE1983, ABAYE2077, ABAYE0175, ABAYE2492, ABAYE1668, ABAYE2491, ABAYE2076, ABAYE1453, ABAYE1587, ABAYE1585, ABAYE0885, ABAYE3343